One subsystem of KBase model GCF_000219605.1, a genome-scale metabolic model of Stutzerimonas stutzeri: 15 reactions and 11 genes.
The model file names no subsystems; reactions are grouped by the subsystem or pathway that their identifiers have in BiGG, VMH, KEGG or MetaCyc, so a group may be only a fragment of its pathway.

1. 5,6,7,8-tetrahydrobiopterin:NAD+ oxidoreductase, EC 1.5.1.34, 1.6.99.7
   NADH + H+ + Dihydrobiopterin ⇌ NAD + Tetrahydrobiopterin  (cytosol)
   Genes: PSTAB_RS01615

2. 5,6,7,8-tetrahydrobiopterin:NADP+ oxidoreductase, EC 1.5.1.34
   NADPH + H+ + Dihydrobiopterin ⇌ NADP + Tetrahydrobiopterin  (cytosol)
   Genes: PSTAB_RS01615

3. chorismate:L-glutamine aminotransferase, EC 2.6.1.85
   L-Glutamine + Chorismate ⇌ L-Glutamate + ADC  (cytosol)
   Genes: PSTAB_RS03195 or PSTAB_RS03195 or PSTAB_RS09605

4. 7,8-dihydropteroate:L-glutamate ligase (ADP-forming), EC 6.3.2.12, 6.3.2.17
   ATP + L-Glutamate + Dihydropteroate → ADP + Phosphate + H+ + Dihydrofolate  (cytosol)
   Genes: PSTAB_RS08370

5. Tetrahydrofolate:L-glutamate gamma-ligase (ADP-forming), EC 6.3.2.17
   ATP + L-Glutamate + Tetrahydrofolate → ADP + Phosphate + H+ + THF-L-glutamate  (cytosol)
   Genes: PSTAB_RS08370

6. 4-amino-4-deoxychorismate pyruvate-lyase, EC 4.1.3.38
   ADC → Pyruvate + H+ + ABEE  (cytosol)
   Genes: PSTAB_RS12915

7. 2-amino-4-hydroxy-6-hydroxymethyl-7,8-dihydropteridine-diphosphate:4-aminobenzoate 2-amino-4-hydroxydihydropteridine-6-methenyltransferase, EC 2.5.1.15
   ABEE + 2-Amino-4-hydroxy-6-hydroxymethyl-7-8-dihydropteridinediphosphate → PPi + H+ + Dihydropteroate  (cytosol)
   Genes: PSTAB_RS16700

8. 2-amino-4-hydroxy-6-hydroxymethyl-7,8-dihydropteridine:4-aminobenzoate 2-amino-4-hydroxydihydropteridine-6-methenyltransferase, EC 2.5.1.15
   ABEE + 6-hydroxymethyl dihydropterin ⇌ H2O + Dihydropteroate  (cytosol)
   Genes: PSTAB_RS16700

9. GTP 8,9-hydrolase, EC 3.5.4.16
   H2O + GTP → Formamidopyrimidine nucleoside triphosphate  (cytosol)
   Genes: PSTAB_RS09320 and PSTAB_RS11035

10. formamidopyrimidine nucleoside triphosphate amidohydrolase, EC 3.5.4.16
   H2O + Formamidopyrimidine nucleoside triphosphate ⇌ Formate + H+ + 2,5-Diaminopyrimidine nucleoside triphosphate  (cytosol)
   Genes: PSTAB_RS09320 and PSTAB_RS11035

11. 2,5-Diaminopyrimidine nucleoside triphosphate mutase, EC 3.5.4.16
   2,5-Diaminopyrimidine nucleoside triphosphate ⇌ 2,5-Diamino-6-(5'-triphosphoryl-3',4'-trihydroxy-2'-oxopentyl)- amino-4-oxopyrimidine  (cytosol)
   Genes: PSTAB_RS09320 and PSTAB_RS11035

12. 2-Amino-4-hydroxy-6-(erythro-1,2,3-trihydroxypropyl) dihydropteridine triphosphate hydrolase, EC 3.5.4.16
   2,5-Diamino-6-(5'-triphosphoryl-3',4'-trihydroxy-2'-oxopentyl)- amino-4-oxopyrimidine → H2O + 7,8-Dihydroneopterin 3'-triphosphate  (cytosol)
   Genes: PSTAB_RS09320 and PSTAB_RS11035

13. 2-Amino-4-hydroxy-6-(erythro-1,2,3-trihydroxypropyl) dihydropteridine triphosphate phosphohydrolase (alkaline optimum), EC 3.1.3.1
   3 H2O + 7,8-Dihydroneopterin 3'-triphosphate → 3 Phosphate + 3 H+ + Dihydroneopterin  (cytosol)

14. 2-amino-4-hydroxy-6-(D-erythro-1,2,3-trihydroxypropyl)-7,8-dihydropteridine glycolaldehyde-lyase, EC 4.1.2.25
   Dihydroneopterin ⇌ Glycolaldehyde + 6-hydroxymethyl dihydropterin  (cytosol)
   Genes: PSTAB_RS03055

15. ATP:2-amino-4-hydroxy-6-hydroxymethyl-7,8-dihydropteridine 6'-pyrophosphotransferase, EC 2.7.6.3
   ATP + 6-hydroxymethyl dihydropterin ⇌ AMP + H+ + 2-Amino-4-hydroxy-6-hydroxymethyl-7-8-dihydropteridinediphosphate  (cytosol)
   Genes: PSTAB_RS03060 and PSTAB_RS16585

Subsystem: Folate biosynthesis